Citric acid cycle in Capnocytophaga sp oral taxon 336 str F0502
Subsystem of AGORA2 Capnocytophaga sp oral taxon 336 str F0502, a genome-scale metabolic model of Capnocytophaga sp oral taxon 336 str F0502, version 2.01. It holds 13 reactions and 9 genes.

1. succinate dehyrdogenase, EC 1.3.99.1
   Flavin adenine dinucleotide reduced + Ubiquinone-8 ⇌ Flavin adenine dinucleotide oxidized + Ubiquinol-8  (cytosol)
   Genes: HMPREF1528_RS06535 and HMPREF1528_RS06540

2. 3-Carboxy-1-hydroxypropyl-ThPP:lipoamide, EC 1.2.4.2
   3-Carboxy-1-hydroxypropyl-ThPP + lipoamide ⇌ S-Succinyldihydrolipoamide + Thiamine diphosphate  (cytosol)
   Genes: HMPREF1528_RS04285

3. 2-oxoglutarate dehydrogenase, EC 1.2.4.2
   2-Oxoglutarate + proton + Thiamine diphosphate → 3-Carboxy-1-hydroxypropyl-ThPP + Carbon dioxide  (cytosol)
   Genes: HMPREF1528_RS04285

4. fumarate reductase, EC 1.3.99.1
   Fumarate + Menaquinol 8 → Menaquinone 8 + Succinate  (cytosol)
   Genes: HMPREF1528_RS06535 or (HMPREF1528_RS06535 and HMPREF1528_RS06540)

5. succinate dehydrogenase, EC 1.3.5.2
   Flavin adenine dinucleotide oxidized + Succinate ⇌ Flavin adenine dinucleotide reduced + Fumarate  (cytosol)
   Genes: unknown gene and HMPREF1528_RS06540 and HMPREF1528_RS06535

6. fumarate reductase, EC 1.3.99.1
   2-Demethylmenaquinol 8 + Fumarate → 2-Demethylmenaquinone 8 + Succinate  (cytosol)
   Genes: HMPREF1528_RS06535 or (HMPREF1528_RS06540 and HMPREF1528_RS06535)

7. succinate dehydrogenase (irreversible), EC 1.3.5.2
   Ubiquinone-8 + Succinate → Fumarate + Ubiquinol-8  (cytosol)
   Genes: HMPREF1528_RS06535 or (HMPREF1528_RS06540 and HMPREF1528_RS06535)

8. fumarate reductase, EC 1.3.99.1
   Fumarate + Ubiquinol-8 → Ubiquinone-8 + Succinate  (cytosol)

9. succinyl-CoA synthetase (ADP-forming), EC 6.2.1.5
   ATP + Coenzyme A + Succinate ⇌ ADP + hydrogenphosphate + Succinyl-CoA  (cytosol)
   Genes: HMPREF1528_RS07495 and HMPREF1528_RS04325

10. succinyl-CoA:enzyme N6-(dihydrolipoyl)lysine S-succinyltransferase, irreversible
   dihydrolipoamide + Succinyl-CoA → S-Succinyldihydrolipoamide + Coenzyme A  (cytosol)
   Genes: HMPREF1528_RS04270

11. Fumarase, EC 4.2.1.2
   Fumarate + Water ⇌ L-malate  (cytosol)
   Genes: HMPREF1528_RS08770

12. Malate Dehydrogenase, EC 1.1.1.299, 1.1.1.37
   L-malate + Nicotinamide adenine dinucleotide ⇌ proton + Nicotinamide adenine dinucleotide - reduced + Oxaloacetate  (cytosol)
   Genes: HMPREF1528_RS04505

13. phosphoenolpyruvate carboxykinase, EC 4.1.1.49
   ATP + Oxaloacetate ⇌ ADP + Carbon dioxide + Phosphoenolpyruvate  (cytosol)
   Genes: HMPREF1528_RS09375